Pathway: Biosynthesis of amino acids - Streptococcus sp. KHUD_012
KEGG pathway stkd01230
Organism: Streptococcus sp. KHUD_012
The steps and any description are KEGG's general ones. This genome's genes are matched to them by orthology.
Only part of this genome's gene assignments is listed here.
Class: Pathway map

Reactions
Pyruvate => (S)-2-Acetolactate. (S)-2-Acetolactate + CO2 <=> 2 Pyruvate (R00226, EC 2.2.1.6). Catalysed by acetolactate synthase I/III small subunit: ilvN (ABVF55_09210).
2-Oxobutanoate => (S)-2-Aceto-2-hydroxybutanoate. Pyruvate + 2-Oxobutanoate <=> (S)-2-Aceto-2-hydroxybutanoate + CO2 (R08648, EC 2.2.1.6). Catalysed by acetolactate synthase I/III small subunit: ilvN.
(2S,4S)-4-Hydroxy-2,3,4,5-tetrahydrodipicolinate => 2,3,4,5-Tetrahydrodipicolinate. 2,3,4,5-Tetrahydrodipicolinate + NAD+ + H2O <=> (2S,4S)-4-Hydroxy-2,3,4,5-tetrahydrodipicolinate + NADH + H+ (R04198, EC 1.17.1.8). Catalysed by 4-hydroxy-tetrahydrodipicolinate reductase: dapB (ABVF55_05725).
(2S,4S)-4-Hydroxy-2,3,4,5-tetrahydrodipicolinate => 2,3,4,5-Tetrahydrodipicolinate. 2,3,4,5-Tetrahydrodipicolinate + NADP+ + H2O <=> (2S,4S)-4-Hydroxy-2,3,4,5-tetrahydrodipicolinate + NADPH + H+ (R04199, EC 1.17.1.8). Catalysed by 4-hydroxy-tetrahydrodipicolinate reductase: dapB.
2,3,4,5-Tetrahydrodipicolinate => N-Succinyl-2-L-amino-6-oxoheptanedioate. Succinyl-CoA + 2,3,4,5-Tetrahydrodipicolinate + H2O <=> CoA + N-Succinyl-2-L-amino-6-oxoheptanedioate (R04365, EC 2.3.1.117). Catalysed by 2,3,4,5-tetrahydropyridine-2,6-dicarboxylate N-succinyltransferase: dapD (ABVF55_02075).
2-Dehydro-3-deoxy-D-arabino-heptonate 7-phosphate => 3-Dehydroquinate. 2-Dehydro-3-deoxy-D-arabino-heptonate 7-phosphate <=> 3-Dehydroquinate + Orthophosphate (R03083, EC 4.2.3.4). Catalysed by 3-dehydroquinate synthase: aroB (ABVF55_06975).
Glycerone phosphate <=> D-Glyceraldehyde 3-phosphate. D-Glyceraldehyde 3-phosphate <=> Glycerone phosphate (R01015, EC 5.3.1.1). Catalysed by triosephosphate isomerase (TIM): tpiA (ABVF55_04390).
Phosphoenolpyruvate => Pyruvate. ATP + Pyruvate <=> ADP + Phosphoenolpyruvate (R00200, EC 2.7.1.40). Catalysed by pyruvate kinase: pyk (ABVF55_07370).
L-Threonine => 2-Oxobutanoate. L-Threonine <=> 2-Oxobutanoate + Ammonia (R00996, EC 4.3.1.19). Catalysed by threonine dehydratase: ilvA (ABVF55_09200).
L-Methionine => S-Adenosyl-L-methionine. Orthophosphate + Diphosphate + S-Adenosyl-L-methionine <=> ATP + L-Methionine + H2O (R00177, EC 2.5.1.6). Catalysed by S-adenosylmethionine synthetase: metK (ABVF55_07060).
L-Serine => Pyruvate. L-Serine <=> Pyruvate + Ammonia (R00220, EC 4.3.1.19). Catalysed by threonine dehydratase: ilvA.

Modules complete in this genome
Isoleucine biosynthesis, threonine => 2-oxobutanoate => isoleucine (M00570)
